# Phenazine biosynthesis - Allobosea sp. NBC_00550
KEGG pathway bow00405
Organism: Allobosea sp. NBC_00550 (Prokaryotes > Bacteria > Alphaproteobacteria > Allobosea)
Derived from the reference map by orthology, which does not show that the pathway is active here.
Only part of this genome's gene assignments is listed here.
Class: Metabolism > Biosynthesis of other secondary metabolites

Reactions
  (5S,6S)-6-Amino-5-hydroxycyclohexa-1,3-diene-1-carboxylate <=> (1R,6S)-6-Amino-5-oxocyclohex-2-ene-1-carboxylate (R09707, EC 5.3.3.17). Catalysed by trans-2,3-dihydro-3-hydroxyanthranilate isomerase: NWE53_04830, NWE53_09575.
  Chorismate => Anthranilate. Chorismate + L-Glutamine <=> Anthranilate + Pyruvate + L-Glutamate (R00986, EC 4.1.3.27). Catalysed by anthranilate synthase component I: trpE (NWE53_05690); anthranilate synthase component II: NWE53_06485.
